One subsystem of 2702.152 (emmamglass/Gardnerella_Pangenome), a genome-scale metabolic model of Gardnerella vaginalis: 3 reactions and 3 genes.
The model file names no subsystems; reactions are grouped by the subsystem or pathway that their identifiers have in BiGG, VMH, KEGG or MetaCyc, so a group may be only a fragment of its pathway.
Gene identifiers with a prefix, such as lagg:B0E33_10030, appear to be sequence matches in KEGG and can belong to other species.

1. Acylamide aminohydrolase, EC 3.5.1.4
   Benzamide + H2O → NH3 + Benzoate  (cytosol)
   Genes: lagg:B0E33_10030 or vei:Veis_0353

2. nitrosobenzene:NADP+ oxidoreductase, EC 1.7.1.-
   Nitrobenzol + NADPH + H+ ⇌ Nitrosobenzene + H2O + NADP  (cytosol)
   Genes: ag:AAK26512

3. hydroxylaminobenzene:NADP+ oxidoreductase, EC 1.7.1.-
   NADPH + H+ + Nitrosobenzene ⇌ N-Hydroxyarylamine + NADP  (cytosol)
   Genes: ag:AAK26512

Subsystem: Aminobenzoate degradation